682147.3 (emmamglass/Gardnerella_Pangenome), a genome-scale metabolic model of Gardnerella vaginalis AMD: subsystems with one or two reactions
The model file names no subsystems; reactions are grouped by the subsystem or pathway that their identifiers have in BiGG, VMH, KEGG or MetaCyc, so a group may be only a fragment of its pathway.
The model names genes by KEGG entries, such as now:GBF35_11770. These are probably homologs, not this organism's own genes.

1. (R)-Prunasin beta-D-glucohydrolase, EC 3.2.1.118
   H2O + (R)-Prunasin ⇌ Mandelonitrile + ALPHA-D-GLUCOSE  (cytosol)
   Genes: now:GBF35_11770 or noa:BKM31_32915
2. amygdalin beta-glucosidase, EC 3.2.1.117
   (R)-Prunasin + ALPHA-D-GLUCOSE ⇌ (R)-Amygdalin + H2O  (cytosol)
   Genes: now:GBF35_11770 or noa:BKM31_32915
Subsystem: Cyanoamino acid metabolism

1. Beta-D-Glucosyl-2-Coumarinate Glucohydrolase, EC 3.2.1.21
   beta-D-Glucosyl-2-coumarinate + H2O ⇌ beta-D-Glucose + 2-Coumarinate  (cytosol)
   Genes: now:GBF35_11770 or noa:BKM31_32915
Subsystem: Phenylpropanoid biosynthesis

1. delta2-isopentenyl-diphosphate:tRNA isopentenyltransferase, EC 2.5.1.75
   DMAPP + tRNA ⇌ tRNA containing 6-isopentenyladenosine + PPi  (cytosol)
   Genes: gva:HMPREF0424_1090
Subsystem: Zeatin biosynthesis

1. rxn07486, EC 2.7.1.69
   L-Ascorbate + Protein N-pros-phosphohistidine ⇌ L-Ascorbate 6-phosphate + Protein histidine  (cytosol)
   Genes: gva:HMPREF0424_1267 or gva:HMPREF0424_1266 or gva:HMPREF0424_1264 or gva:HMPREF0424_0633
Subsystem: Ascorbate and aldarate metabolism

1. Acetate Kinase (Ec:2.7.2.1), EC 2.7.2.15
   Acetate + ATP ⇌ Acetylphosphate + ADP  (cytosol)
   Genes: efc:EFAU004_02510 or gva:HMPREF0424_0623
2. Acetyl-Coa:Phosphate Acetyltransferase, EC 2.3.1.8
   Phosphate + Acetyl-CoA ⇌ CoA + Acetylphosphate  (cytosol)
   Genes: gva:HMPREF0424_0624
Subsystem: Taurine and hypotaurine metabolism

1. 1-deoxy-1-imino-D-erythrose 4-phosphate synthase, EC 2.2.1.1
   ribose-5-phosphate + Aminofructose 6-phosphate ⇌ Iminoerythrose 4-phosphate + Sedoheptulose7-phosphate  (cytosol)
   Genes: apv:Apar_0129 or gva:HMPREF0424_0902
Subsystem: Biosynthesis of ansamycins

1. rxn07573, EC 1.1.1.-
   3-Oxostearoyl-CoA + NADPH + H+ ⇌ 3-Hydroxystearoyl-CoA + NADP  (cytosol)
   Genes: dwd:DSCW_59060
Subsystem: Biosynthesis of unsaturated fatty acids

1. Biotin:CoA ligase (AMP-forming), EC 6.2.1.11, 6.3.4.10, 6.3.4.11
   BIOT + ATP → Biotinyl-5-AMP + PPi  (cytosol)
   Genes: wci:WS105_0555 or gva:HMPREF0424_1201
2. Biotinyl-5'-AMP:apo-[carboxylase] ligase (AMP-forming), EC 6.3.4.10, 6.3.4.11, 6.3.4.15
   Apo-[carboxylase] + Biotinyl-5-AMP ⇌ Holo-[carboxylase] + AMP + 2 H+  (cytosol)
   Genes: wci:WS105_0555 or gva:HMPREF0424_1201
Subsystem: Biotin metabolism

1. alkanesulfonate, reduced-FMN:oxygen oxidoreductase, EC 1.14.14.5
   Alkanesulfonate + FMNH2 + O2 ⇌ FMN + Sulfite + RCHO + H2O  (cytosol)
   Genes: pam:PANA_1376
Subsystem: Sulfur metabolism

1. Tyrosine Transaminase, EC 2.6.1.1, 2.6.1.5, 2.6.1.57
   2-Oxoglutarate + L-Tyrosine ⇌ p-hydroxyphenylpyruvate + L-Glutamate  (cytosol)
   Genes: gva:HMPREF0424_0235 or mtw:CQW49_01260 or gva:HMPREF0424_1220 or svc:STVA_30000
2. rxn04673, EC 2.5.1.-
   1-4-Dihydroxy-2-naphthoate + Phytyl diphosphate → Demethylphylloquinone + CO2 + PPi + 2 H+  (cytosol)
   Genes: gva:HMPREF0424_0615
Subsystem: Ubiquinone and other terpenoid-quinone biosynthesis

1. 5-Amino-2-oxopentanoate:2-oxoglutarate aminotransferase, EC 2.6.1.9
   imidazole acetol-phosphate + L-Glutamate ⇌ L-histidinol-phosphate + 2-Oxoglutarate  (cytosol)
   Genes: gva:HMPREF0424_0235
2. L-Histidine Carboxy-Lyase (Histamine-Forming), EC 4.1.1.22, 4.1.1.28
   H+ + L-Histidine → Histamine + CO2  (cytosol)
Subsystem: Histidine metabolism

1. ALAR, EC 5.1.1.1
   L-Alanine ⇌ D-Alanine  (cytosol)
   Genes: gva:HMPREF0424_1052 or coa:DR71_1499 or rrs:RoseRS_2559
2. ALAALAr, EC 6.3.2.4
   2 D-Alanine + ATP → Ala-Ala + ADP + Phosphate + H+  (cytosol)
   Genes: gva:HMPREF0424_1233
Subsystem: D-Alanine metabolism

1. Phosphoglycolate Phosphatase, Glyoxysomal, EC 3.1.3.18
   2-Phosphoglycolate + H2O → Glycolate + Phosphate  (cytosol)
   Genes: gva:HMPREF0424_0795 or cter:A606_04300
2. Formyltetrahydrofolate Hydrolase, EC 3.5.1.10
   H2O + 10-Formyltetrahydrofolate ⇌ Formate + H+ + Tetrahydrofolate  (cytosol)
   Genes: sali:L593_08190
Subsystem: Glyoxylate and dicarboxylate metabolism

1. ATP:molybdopterin adenylyltransferase, EC 2.7.7.75
   Molybdopterin + ATP ⇌ 5'-O-{[({[(5aR,8R,9aR)-2-amino-4-oxo-6-sulfanyl-7-sulfido-3,5,5a,8,9a,10-hexahydro-4H-pyrano[3,2-g]pteridin-8-yl]methoxy}phosphinato)oxy]phosphinato}adenosine + PPi  (cytosol)
   Genes: bbay:A4V04_07180
2. Adenylyl-Molybdopterin:Molybdate Molybdate Transferase (Amp-Forming), EC 2.10.1.1
   Molybdate + 5'-O-{[({[(5aR,8R,9aR)-2-amino-4-oxo-6-sulfanyl-7-sulfido-3,5,5a,8,9a,10-hexahydro-4H-pyrano[3,2-g]pteridin-8-yl]methoxy}phosphinato)oxy]phosphinato}adenosine + H+ ⇌ Mo-molybdopterin + H2O + AMP  (cytosol)
   Genes: aai:AARI_04680 or iva:Isova_2221
Subsystem: molybdenum cofactor biosynthesis

1. Acrylamidase, EC 3.5.1.4
   Acrylamide + H2O → Acrylate + NH3  (cytosol)
   Genes: lagg:B0E33_10030 or vei:Veis_0353
Subsystem: Styrene degradation

1. Indole Acetamide Hydrolase, EC 3.5.1.4
   Indole-3-acetamide + H2O → Indoleacetate + NH3  (cytosol)
   Genes: lagg:B0E33_10030 or vei:Veis_0353
Subsystem: Tryptophan metabolism

1. Acetyl-Coa C-Acyltransferase, Putative / 3-Ketoacyl-Coa Thiolase, Putative, EC 2.3.1.9
   2 Acetyl-CoA ⇌ Acetoacetyl-CoA + CoA  (cytosol)
   Genes: gva:HMPREF0424_0362
2. primary_alcohol:NAD+ oxidoreductase, EC 1.1.1.1, 1.1.1.71
   1-Alcohol + NAD ⇌ NADH + H+ + RCHO  (cytosol)
   Genes: gva:HMPREF0424_0254
Subsystem: Fatty Acid Degradation

1. Acetyl-Coa C-Acyltransferase, Putative / 3-Ketoacyl-Coa Thiolase, Putative, EC 2.3.1.16, 2.3.1.9
   Butyryl-CoA + Acetyl-CoA ⇌ 3-Oxohexanoyl-CoA + CoA  (cytosol)
   Genes: gva:HMPREF0424_0362
Subsystem: Fatty acid elongation

1. O3-Acetyl-L-serine acetate-lyase (adding hydrogen sulfide), EC 2.5.1.47
   O-Acetyl-L-serine + Selenide ⇌ Acetate + Selenocysteine  (cytosol)
   Genes: gvg:HMPREF0421_21031 or pfla:Pflav_073950
Subsystem: superpathway of seleno-compound metabolism

1. Sulfatide sulfohydrolase, EC 3.1.6.1, 3.1.6.8
   Sulfatide + H2O ⇌ Cerebroside + Sulfate + H+  (cytosol)
   Genes: vir:X953_15095
2. R06099, EC 3.2.1.23
   LacCer + H2O ⇌ alpha-D-Galactose + Glucocerebroside  (cytosol)
   Genes: bbp:BBPR_0482 or bbf:BBB_0459
Subsystem: Sphingolipid metabolism

1. Estrone 3-sulfate sulfohydrolase, EC 3.1.6.1, 3.1.6.2
   Estrone 3-sulfate + H2O → Estrone + Sulfate + H+  (cytosol)
   Genes: vir:X953_15095
Subsystem: Steroid hormone biosynthesis

1. FMN reductase, EC 1.5.1.-, 1.5.1.29, 1.5.1.38
   NADPH + FMN + H+ ⇌ NADP + FMNH2  (cytosol)
   Genes: gvg:HMPREF0421_20229
Subsystem: Butirosin and neomycin biosynthesis

1. D-Ribose Pyranase, EC 5.-.-.-, 5.4.99.-, 5.4.99.62
   Ribose ⇌ beta-D-Ribofuranose  (cytosol)
   Genes: gva:HMPREF0424_1335
Subsystem: ribose phosphorylation

1. rxn07824, EC 1.12.99.6, 1.2.7.1, 1.2.99.2
   2,4-Diamino-6-nitrotoluene ⇌ 2,4-Diamino-6-hydroxylaminotoluene  (cytosol)
   Genes: cthm:CFE_0172
Subsystem: Nitrotoluene degradation

1. N-Acetyl-D-galactosaminyl-(N-acetylneuraminyl)-D-galactosyl-D- glucosylceramide N-acetylhexosaminohydrolase, EC 3.2.1.52
   GM2 + H2O ⇌ N-Acetyl-beta-D-galactosamine + GM3  (cytosol)
   Genes: vig:BKP57_05100
Subsystem: Glycosphingolipid biosynthesis - ganglio series

1. Reduced Ferredoxin:Acetylene Oxidoreductase (Atp-Hydrolysing), EC 1.18.6.1
   Ethyne + H2O + ATP + H+ + Reducedferredoxin ⇌ Ethylene + ADP + Phosphate + Oxidizedferredoxin  (cytosol)
   Genes: mdv:C5Q96_04625 or con:TQ29_04800
2. cis-3-Chloro-2-propene-1-ol:NAD+ oxidoreductase, EC 1.1.1.1
   cis-3-Chloro-2-propene-1-ol + NAD ⇌ cis-3-Chloroallyl aldehyde + NADH + H+  (cytosol)
   Genes: gva:HMPREF0424_0254
Subsystem: Chloroalkane and chloroalkene degradation

1. Chloroacetic acid halidohydrolase, EC 3.8.1.2, 3.8.1.3
   Chloroacetic acid + H2O ⇌ Cl- + H+ + Glycolate  (cytosol)
   Genes: gva:HMPREF0424_0848
Subsystem: Chlorocyclohexane and chlorobenzene degradation

1. GDPmannose:dolichyl-phosphate O-beta-D-mannosyltransferase, EC 2.4.1.83
   Dolichyl phosphate + H+ + GDP-mannose ⇌ Dolichyl phosphate D-mannose + GDP  (cytosol)
   Genes: nsr:NS506_07821
Subsystem: N-Glycan biosynthesis

1. Phosphoenolpyruvate:glycerone phosphotransferase, EC 2.7.1.121
   Glycerone + Phosphoenolpyruvate → Pyruvate + Glycerone-phosphate  (cytosol)
   Genes: acta:C1701_17790
Subsystem: glycerol degradation V

1. epsilon-Caprolactone lactonohydrolase, EC 3.1.1.-, 3.1.1.17
   2-Oxepanone + H2O → 6-Hydroxyhexanoate + H+  (cytosol)
   Genes: lmoi:VV02_08280
Subsystem: Caprolactam degradation

1. 3-Ketolactose Hydrolase, EC 3.2.1.23
   3-Ketolactose + H2O ⇌ 3-Keto-beta-D-galactose + beta-D-Glucose  (cytosol)
   Genes: bbp:BBPR_0482 or bbf:BBB_0459
Subsystem: lactose degradation II

1. GALU, EC 2.7.7.9
   UTP + Glucose-1-phosphate ⇌ PPi + UDP-glucose  (cytosol)
   Genes: gva:HMPREF0424_0790
2. Pectin pectylhydrolase, EC 3.1.1.11
   Pectin + H2O ⇌ Methanol + Pectate  (cytosol)
   Genes: rup:DTQ70_21470
Subsystem: Pentose and glucuronate interconversions

1. Carbonic acid hydro-lyase, EC 4.2.1.1
   H+ + H2CO3 ⇌ H2O + CO2  (cytosol)
   Genes: gva:HMPREF0424_0017
Subsystem: cyanate degradation

1. Hydroxymethylglutaryl Coa Synthase, Mitochondrial, EC 2.3.3.10, 4.1.3.5
   H2O + Acetyl-CoA + Acetoacetyl-CoA → CoA + H+ + HMG-CoA  (cytosol)
   Genes: gva:HMPREF0424_0359
Subsystem: Synthesis and degradation of ketone bodies

1. Udp-N-Acetyl-D-Glucosamine:Undecaprenyl-Phosphate N-Acetyl-D-Glucosamine Phosphotransferase, EC 2.7.8.33
   UDP-N-acetylglucosamine + Undecaprenylphosphate ⇌ Undecaprenyl diphospho N-acetyl-glucosamine + UMP  (cytosol)
   Genes: gva:HMPREF0424_1083
Subsystem: enterobacterial common antigen biosynthesis

1. 4-Hydroxybutanoate:NAD+ oxidoreductase, EC 1.1.1.61, 1.2.1.16
   4-Oxobutanoate + NADH + H+ ⇌ 4-Hydroxybutanoate + NAD  (cytosol)
   Genes: gva:HMPREF0424_0561
2. butanal dehydrogenase, EC 1.2.1.10, 1.2.1.57, 1.2.1.87
   Butanal + NAD + CoA ⇌ NADH + H+ + Butyryl-CoA  (cytosol)
   Genes: gva:HMPREF0424_0254
Subsystem: Butanoate metabolism

1. Alcohol:Nad+ Oxidoreductase, EC 1.1.1.1
   (2-Naphthyl)methanol + NAD ⇌ 2-Naphthaldehyde + NADH + H+  (cytosol)
   Genes: gva:HMPREF0424_0254
2. 1-Hydroxymethylnaphthalene:Nad+ Oxidoreductase, EC 1.1.1.1
   1-Naphthalenemethanol + NAD ⇌ 1-Naphthaldehyde + NADH + H+  (cytosol)
   Genes: gva:HMPREF0424_0254
Subsystem: Naphthalene degradation

1. rxn47875_c
   L-Cysteine ⇌ H+ + H2S + Dehydroalanine  (cytosol)
Subsystem: L-cysteine degradation II

1. Lysine Decarboxylase, EC 4.1.1.18
   L-Lysine + H+ → CO2 + Cadaverine  (cytosol)
Subsystem: Lysine degradation

1. (S)-2,3-Epoxysqualene mutase (cyclizing, cycloartenol-forming), EC 5.4.99.8
   Squalene 2,3-oxide ⇌ Cycloartenol  (cytosol)
Subsystem: Steroid biosynthesis

1. R09048
   4 Pyruvate + 3 Cadaverine ⇌ 17-Oxosparteine + 3 H2O + 4 L-Alanine + H+  (cytosol)
2. R09049
   17-Oxosparteine ⇌ Lupanine  (cytosol)
Subsystem: Tropane, piperidine and pyridine alkaloid biosynthesis

1. type III pantothenate kinase, EC 2.7.1.33
   ADP + H+ → ATP + PAN  (cytosol)
Subsystem: superpathway of coenzyme A biosynthesis III (mammals)

1. rxn47399_c, EC 2.6.1.85
   L-Glutamate → L-Glutamine + Chorismate  (cytosol)
Subsystem: superpathway of chorismate metabolism

1. rxn45238_c
   L-Cysteine ⇌ H2S + (2R)-2-azaniumyl-4-{[(2R)-2-azaniumyl-2-carboxylatoethyl]sulfanyl}butanoate  (cytosol)
Subsystem: hydrogen sulfide biosynthesis II (mammalian)

1. rxn40668_c
   GSH + H2S2O3 ⇌ S-Sulfanylglutathione + Sulfite  (cytosol)
Subsystem: sulfide oxidation IV (metazoa)

1. SULFFEOXIDO-RXN
   3 H2O + 4 fe3 + S-Sulfanylglutathione → 4 Fe2+ + GSH + 5 H+ + Sulfite  (cytosol)
Subsystem: sulfur oxidation II (Fe+3-dependent)

1. glycerol-3-phosphate acyltransferase (C18:0)
   Glycerol-3-phosphate + Stearoyl-[acyl-carrier protein] ⇌ 1-octadecanoyl-sn-glycerol 3-phosphate + ACP  (cytosol)
Subsystem: oleate biosynthesis III (cyanobacteria)

1. rxn40849_c
   CoA + Stearoyl-[acyl-carrier protein] ⇌ strcoa + ACP  (cytosol)
Subsystem: stearate biosynthesis III (fungi)

1. rxn46381_c
   ATP + L-Leucine + Indoleacetate → PPi + AMP + H+  (cytosol)
Subsystem: superpathway of indole-3-acetate conjugate biosynthesis

1. Acyl-Coa:Malonyl-Coa C-Acyltransferase (Decarboxylating, Oxoacyl- And Enoyl-Reducing, Thioester-Hydrolysing), EC 2.3.1.161
   11 NADPH + S-Adenosyl-L-methionine + Acetyl-CoA + 18 H+ + 8 Malonyl-CoA → 6 H2O + 11 NADP + 9 CoA + 8 CO2 + S-Adenosyl-homocysteine + Dihydromonacolin L  (cytosol)
Subsystem: lovastatin biosynthesis

1. D-glucose transport in via proton symport
   D-Glucose [extracellular] + H+ [extracellular] ⇌ D-Glucose [cytosol] + H+ [cytosol]
Subsystem: 1,3-propanediol biosynthesis (engineered)

1. rxn45744_c
   16 Oxidized-ferredoxins + (2S)-2,3-bis{[(3R,7R,11R)-3,7,11,15-tetramethylhexadecyl]oxy}propyl phosphate ⇌ 2,3-Bis-O-(geranylgeranyl)glycerol 1-phosphate + 16 Reduced-ferredoxins + 16 H+  (cytosol)
2. rxn46348_c, EC 1.3.1.101
   8 NAD(P)+ + (2S)-2,3-bis{[(3R,7R,11R)-3,7,11,15-tetramethylhexadecyl]oxy}propyl phosphate ⇌ 8 NADH-P-OR-NOP + 8 H+ + 2,3-Bis-O-(geranylgeranyl)glycerol 1-phosphate  (cytosol)
Subsystem: archaetidylserine and archaetidylethanolamine biosynthesis

1. bifurcating [FeFe] hydrogenase, EC 1.12.1.4
   NAD + 2 H2 + 2 Oxidized-ferredoxins ⇌ NADH + 3 H+ + 2 Reduced-ferredoxins  (cytosol)
Subsystem: hydrogen production I

1. malonyl-CoA:hexanoate malonyltransferase (norsolorinic acid anthrone-forming), EC 2.3.1.221
   8 H+ + 7 Malonyl-CoA + Hexanoyl-ACP ⇌ 2-Hexanoyl-1,3,6,8-tetrahydroxyanthracen-9(10H)-one + 2 H2O + 7 CoA + 7 CO2 + ACP  (cytosol)
Subsystem: Aflatoxin biosynthesis

1. RXN-9479
   2-Hexanoyl-1,3,6,8-tetrahydroxyanthracen-9(10H)-one → Acetyl-CoA  (cytosol)
Subsystem: (1'S,5'S)-averufin biosynthesis